Fatty acid activation in Saccharomyces cerevisiae S288C
Subsystem of iND750 (opencobra/m_model_collection), a genome-scale metabolic model of Saccharomyces cerevisiae S288C. It holds 4 reactions and 3 genes.
The model file names no subsystems; reactions are grouped by the subsystem or pathway that their identifiers have in BiGG, VMH, KEGG or MetaCyc, so a group may be only a fragment of its pathway.

1. fatty-acid--CoA ligase (hexadecanoate) (FACOAL160), EC 6.2.1.3
   Hexadecanoate (n-C16:0) + ATP + Coenzyme A <=> Diphosphate + Palmitoyl-CoA (n-C16:0CoA) + AMP  (cytosol)
   Genes: FAA1 [YOR317W] or FAA4 [YMR246W] or FAA3 [YIL009W]

2. fatty-acid--CoA ligase (hexadecenoate) (FACOAL161)
   ATP + Coenzyme A + Hexadecenoate (n-C16:1) <=> Diphosphate + Hexadecenoyl-CoA (n-C16:1CoA) + AMP  (cytosol)
   Genes: FAA1 [YOR317W] or FAA4 [YMR246W] or FAA3 [YIL009W]

3. fatty-acid--CoA ligase (octadecanoate) (FACOAL180), EC 6.2.1.3
   octadecanoate (n-C18:0) + ATP + Coenzyme A <=> Diphosphate + Stearoyl-CoA (n-C18:0CoA) + AMP  (cytosol)
   Genes: FAA1 [YOR317W] or FAA4 [YMR246W] or FAA3 [YIL009W]

4. fatty-acid--CoA ligase (octadecenoate) (FACOAL181)
   octadecenoate (n-C18:1) + ATP + Coenzyme A <=> Diphosphate + Octadecenoyl-CoA (n-C18:1CoA) + AMP  (cytosol)
   Genes: FAA1 [YOR317W] or FAA4 [YMR246W] or FAA3 [YIL009W]